One subsystem of allOutput (diCenzo-GC/S_meliloti_pSymA_swapping), a genome-scale metabolic model of an organism or community that the file does not name: 7 reactions and 12 genes.
The model file names no subsystems; reactions are grouped by the subsystem or pathway that their identifiers have in BiGG, VMH, KEGG or MetaCyc, so a group may be only a fragment of its pathway.

- D-fructose-1,6-bisphosphate ⇌ Glycerone-phosphate + Glyceraldehyde3-phosphate in the cytosol. D-Fructose-1,6-bisphosphate D-glyceraldehyde-3-phosphate-lyase (EC 4.1.2.13), encoded by (smb21192 or smb20199) or smc03983.
- H2O + D-fructose-1,6-bisphosphate → H+ + Phosphate + D-fructose-6-phosphate in the cytosol. D-Fructose-1,6-bisphosphate 1-phosphohydrolase (EC 3.1.3.11), encoded by smb20202 or unknown gene.
- H2O + (CH3)3N + Electron-transferring flavoprotein ⇌ Formaldehyde + (CH3)2NH + Reduced electron-transferring flavoprotein in the cytosol. Trimethylamine dehydrogenase (EC 1.5.8.2), encoded by sma0257.
- Formaldehyde + GSH ⇌ S-(Hydroxymethyl)glutathione in the cytosol. S-(hydroxymethyl)glutathione synthase (EC 4.4.1.22), encoded by smb20186.
- NAD + S-(Hydroxymethyl)glutathione ⇌ H+ + NADH + S-Formylglutathione in the cytosol. S-(hydroxymethyl)glutathione dehydrogenase (EC 1.-.-.-, 1.1.1.284), encoded by smb20170 or smc01270 or sma2113.
- H2O + S-Formylglutathione ⇌ H+ + Formate + GSH in the cytosol. S-Formylglutathione hydrolase (EC 3.1.2.12), encoded by smb20171 or smc01273.
- H+ + (CH3)3NO ⇌ Formaldehyde + (CH3)2NH in the cytosol. Trimethylamine-N-oxide formaldehyde-lyase (EC 4.1.2.32), encoded by smc04148.

Genes: smb21192, smb20199, smc03983, smb20202, smb20186, smb20170, smc01270, sma2113, smb20171, smc01273, sma0257, smc04148

Subsystem: Methane metabolism